Pantothenate and CoA biosynthesis - Paenibacillus sp. E222
KEGG pathway pezz00770
Organism: Paenibacillus sp. E222 (Prokaryotes > Bacteria > Bacilli > Paenibacillus)
Projected from a reference pathway through KEGG orthologs, so not all of it need apply to this organism.
Class: Metabolism > Metabolism of cofactors and vitamins

[Pantothenate biosynthesis, valine/L-aspartate => pantothenate (module M00119, complete in this genome)]
1. L-Valine <=> 3-Methyl-2-oxobutanoic acid. L-Valine + 2-Oxoglutarate <=> 3-Methyl-2-oxobutanoic acid + L-Glutamate (R01214, EC 2.6.1.42). Catalysed by branched-chain amino acid aminotransferase: ilvE (HW560_12265), HW560_20495.
2. 3-Methyl-2-oxobutanoic acid => 2-Dehydropantoate. 5,10-Methylenetetrahydrofolate + 3-Methyl-2-oxobutanoic acid + H2O <=> Tetrahydrofolate + 2-Dehydropantoate (R01226, EC 2.1.2.11). Catalysed by 3-methyl-2-oxobutanoate hydroxymethyltransferase: panB (HW560_17620).
3. 2-Dehydropantoate <=> (R)-Pantoate. (R)-Pantoate + NADP+ <=> 2-Dehydropantoate + NADPH + H+ (R02472, EC 1.1.1.169). Catalysed by 2-dehydropantoate 2-reductase: HW560_01240, HW560_15190, HW560_19825.
4. New starting compound: L-Aspartate => beta-Alanine. L-Aspartate <=> beta-Alanine + CO2 (R00489, EC 4.1.1.11). Catalysed by aspartate 1-decarboxylase: HW560_17630.
5. (R)-Pantoate + beta-Alanine => Pantothenate. ATP + (R)-Pantoate + beta-Alanine <=> AMP + Diphosphate + Pantothenate (R02473, EC 6.3.2.1). Catalysed by pantoate--beta-alanine ligase: HW560_17625.

[Coenzyme A biosynthesis, pantothenate => CoA (module M00120, complete in this genome)]
1. Pantothenate => D-4'-Phosphopantothenate. ATP + Pantothenate <=> ADP + D-4'-Phosphopantothenate (R03018, EC 2.7.1.33). Catalysed by type I pantothenate kinase: HW560_29550; type III pantothenate kinase: HW560_05060.
2. D-4'-Phosphopantothenate => (R)-4'-Phosphopantothenoyl-L-cysteine. CTP + D-4'-Phosphopantothenate + L-Cysteine <=> CMP + Diphosphate + (R)-4'-Phosphopantothenoyl-L-cysteine (R04231, EC 6.3.2.5). Catalysed by phosphopantothenoylcysteine decarboxylase / phosphopantothenate---cysteine ligase: coaBC (HW560_16240).
3. (R)-4'-Phosphopantothenoyl-L-cysteine => Pantetheine 4'-phosphate. (R)-4'-Phosphopantothenoyl-L-cysteine <=> Pantetheine 4'-phosphate + CO2 (R03269, EC 4.1.1.36). Catalysed by phosphopantothenoylcysteine decarboxylase / phosphopantothenate---cysteine ligase: coaBC.
4. Pantetheine 4'-phosphate <=> Dephospho-CoA. ATP + Pantetheine 4'-phosphate <=> Diphosphate + Dephospho-CoA (R03035, EC 2.7.7.3). Catalysed by pantetheine-phosphate adenylyltransferase: coaD (HW560_27220).
5. Dephospho-CoA => CoA. ATP + Dephospho-CoA <=> ADP + CoA (R00130, EC 2.7.1.24). Catalysed by dephospho-CoA kinase: HW560_28510.

[Pyrimidine degradation, uracil => beta-alanine, thymine => 3-aminoisobutanoate (module M00046, complete in this genome)]
1. Uracil <=> 5,6-Dihydrouracil. 5,6-Dihydrouracil + NAD+ <=> Uracil + NADH + H+ (R00977, EC 1.3.1.1). Catalysed by dihydropyrimidine dehydrogenase (NAD+) subunit PreT: HW560_08275; dihydropyrimidine dehydrogenase (NAD+) subunit PreA: preA (HW560_08280).
2. 5,6-Dihydrouracil => 3-Ureidopropionate. 5,6-Dihydrouracil + H2O <=> 3-Ureidopropionate (R02269, EC 3.5.2.2). Catalysed by dihydropyrimidinase: hydA (HW560_08285).
3. 3-Ureidopropionate => beta-Alanine. 3-Ureidopropionate + H2O <=> beta-Alanine + CO2 + Ammonia (R00905, EC 3.5.1.6). Catalysed by beta-ureidopropionase: HW560_08270; beta-ureidopropionase / N-carbamoyl-L-amino-acid hydrolase: HW560_08265.
4. New starting compound: Thymine => (R)-5,6-Dihydrothymine. (R)-5,6-Dihydrothymine + NAD+ <=> Thymine + NADH + H+ (R11026, EC 1.3.1.1). Catalysed by dihydropyrimidine dehydrogenase (NAD+) subunit PreT: HW560_08275; dihydropyrimidine dehydrogenase (NAD+) subunit PreA: preA.
5. (R)-5,6-Dihydrothymine => (R)-3-Ureidoisobutyrate. (R)-5,6-Dihydrothymine + H2O <=> (R)-3-Ureidoisobutyrate (R03055, EC 3.5.2.2). Catalysed by dihydropyrimidinase: hydA.
6. (R)-3-Ureidoisobutyrate => (R)-3-Amino-2-methylpropanoate. (R)-3-Ureidoisobutyrate + H2O <=> (R)-3-Amino-2-methylpropanoate + CO2 + Ammonia (R04666, EC 3.5.1.6). Catalysed by beta-ureidopropionase: HW560_08270; beta-ureidopropionase / N-carbamoyl-L-amino-acid hydrolase: HW560_08265.

[Further reactions]
- 3-Aminopropanal => beta-Alanine. 3-Aminopropanal + NAD+ + H2O <=> beta-Alanine + NADH + H+ (R00904, EC 1.2.1.3). Catalysed by aldehyde dehydrogenase (NAD+): HW560_18890, HW560_22475.
- CoA + Apo-[acyl-carrier protein] => Acyl-carrier protein + Adenosine 3',5'-bisphosphate. CoA + Apo-[acyl-carrier protein] <=> Adenosine 3',5'-bisphosphate + Acyl-carrier protein (R01625, EC 2.7.8.7, 2.7.8.-). Catalysed by holo-[acyl-carrier protein] synthase: acpS (HW560_02060); 4'-phosphopantetheinyl transferase: HW560_06510.
- Pyruvate => (S)-2-Acetolactate. (S)-2-Acetolactate + CO2 <=> 2 Pyruvate (R00226, EC 2.2.1.6). Catalysed by acetolactate synthase I/II/III large subunit: HW560_08815, HW560_28705, ilvB (HW560_29375); acetolactate synthase I/III small subunit: ilvN (HW560_29370).
- (S)-2-Acetolactate => (R)-2,3-Dihydroxy-3-methylbutanoate. (R)-2,3-Dihydroxy-3-methylbutanoate + NADP+ <=> (S)-2-Acetolactate + NADPH + H+ (R04439, EC 1.1.1.86). Catalysed by ketol-acid reductoisomerase: ilvC (HW560_29365).
- (R)-2,3-Dihydroxy-3-methylbutanoate => 3-Methyl-2-oxobutanoic acid. (R)-2,3-Dihydroxy-3-methylbutanoate <=> 3-Methyl-2-oxobutanoic acid + H2O (R04441, EC 4.2.1.9). Catalysed by dihydroxy-acid dehydratase: ilvD (HW560_12640), ilvD (HW560_22125).
- Pantetheine => Pantetheine 4'-phosphate. ATP + Pantetheine <=> ADP + Pantetheine 4'-phosphate (R02971, EC 2.7.1.33). Catalysed by type I pantothenate kinase: HW560_29550; type III pantothenate kinase: HW560_05060.
- N-((R)-Pantothenoyl)-L-cysteine => (R)-4'-Phosphopantothenoyl-L-cysteine. ATP + N-((R)-Pantothenoyl)-L-cysteine <=> ADP + (R)-4'-Phosphopantothenoyl-L-cysteine (R04391, EC 2.7.1.33). Catalysed by type I pantothenate kinase: HW560_29550; type III pantothenate kinase: HW560_05060.

[Modules complete in this genome]
- Valine/isoleucine biosynthesis, pyruvate => valine / 2-oxobutanoate => isoleucine (M00019)
- Pyrimidine degradation, uracil => beta-alanine, thymine => 3-aminoisobutanoate (M00046)
- Pantothenate biosynthesis, valine/L-aspartate => pantothenate (M00119)
- Coenzyme A biosynthesis, pantothenate => CoA (M00120)
